Transport, periplasmatic in Escherichia coli DEC10C (part 4 of 5)
Subsystem of AGORA2 Escherichia coli DEC10C, a genome-scale metabolic model of Escherichia coli DEC10C, version 2.01. It holds 1137 reactions.

680. Ketoprofen Glucuronide diffusion extracellular to periplasm
   Ketoprofen Glucuronide [extracellular space] <-> Ketoprofen Glucuronide [periplasm]

681. Glucuronate transport in via proton symport Ketoprofen Glucuronide, periplasmatic
   H+ [periplasm] + Ketoprofen Glucuronide [periplasm] -> H+ [cytosol] + Ketoprofen Glucuronide [cytosol]

682. beta-glucuronidase reaction product export Ketoprofen (2-(3-Benzoylphenyl)Propionic Acid), periplasmatic
   Ketoprofen (2-(3-Benzoylphenyl)Propionic Acid) [cytosol] -> Ketoprofen (2-(3-Benzoylphenyl)Propionic Acid) [periplasm]

683. Ketoprofen (2-(3-Benzoylphenyl)Propionic Acid) diffusion extracellular to periplasm
   Ketoprofen (2-(3-Benzoylphenyl)Propionic Acid) [extracellular space] <-> Ketoprofen (2-(3-Benzoylphenyl)Propionic Acid) [periplasm]

684. potassium diffusion extracellular to periplasm
   potassium [extracellular space] <-> potassium [periplasm]

685. potassium transport via uniport reversible (facilitated diffusion), periplasmatic
   potassium [periplasm] <-> potassium [cytosol]

686. potassium proton antiporter irreversible, periplasmatic
   H+ [periplasm] + potassium [cytosol] -> H+ [cytosol] + potassium [periplasm]

687. Lactulose diffusion extracellular to periplasm
   Lactulose [extracellular space] <-> Lactulose [periplasm]

688. Lactulose transport via proton symport, periplasmatic
   H+ [periplasm] + Lactulose [periplasm] <-> H+ [cytosol] + Lactulose [cytosol]

689. D-lactate diffusion extracellular to periplasm
   D-lactate [extracellular space] <-> D-lactate [periplasm]

690. D-Lactate Transport via Proton Symport, periplasmatic
   H+ [periplasm] + D-lactate [periplasm] <-> H+ [cytosol] + D-lactate [cytosol]

691. L-lactate diffusion extracellular to periplasm
   L-lactate [extracellular space] <-> L-lactate [periplasm]

692. L-Lactate Reversible Transport via Proton Symport, periplasmatic
   H+ [periplasm] + L-lactate [periplasm] <-> H+ [cytosol] + L-lactate [cytosol]

693. Lactose diffusion extracellular to periplasm
   Lactose [extracellular space] <-> Lactose [periplasm]

694. lactose transport via ABC system (import), periplasmatic
   ATP [cytosol] + H2O [cytosol] + Lactose [periplasm] -> ADP [cytosol] + H+ [cytosol] + Lactose [cytosol] + phosphate [cytosol]

695. Lactose transport via proton symport, periplasmatic
   H+ [periplasm] + Lactose [periplasm] <-> H+ [cytosol] + Lactose [cytosol]

696. L-cysteate(1-) diffusion extracellular to periplasm
   L-cysteate(1-) [extracellular space] <-> L-cysteate(1-) [periplasm]

697. L-cysteate transport via ABC system, periplasmatic
   L-cysteate(1-) [periplasm] + ATP [cytosol] + H2O [cytosol] -> L-cysteate(1-) [cytosol] + ADP [cytosol] + H+ [cytosol] + phosphate [cytosol]

698. L-leucine diffusion extracellular to periplasm
   L-leucine [extracellular space] <-> L-leucine [periplasm]

699. L-leucine transport via ABC system, periplasmatic
   ATP [cytosol] + H2O [cytosol] + L-leucine [periplasm] -> ADP [cytosol] + H+ [cytosol] + L-leucine [cytosol] + phosphate [cytosol]

700. L-leucine reversible transport via proton symport, periplasmatic
   H+ [periplasm] + L-leucine [periplasm] <-> H+ [cytosol] + L-leucine [cytosol]

701. beta-glucuronidase reaction product export Losartan-E3174/ losartan-M6, periplasmatic
   Losartan-E3174/ losartan-M6 [cytosol] -> Losartan-E3174/ losartan-M6 [periplasm]

702. Losartan-E3174/ losartan-M6 diffusion extracellular to periplasm
   Losartan-E3174/ losartan-M6 [extracellular space] <-> Losartan-E3174/ losartan-M6 [periplasm]

703. Losartan-N1-glucuronide diffusion extracellular to periplasm
   Losartan-N1-glucuronide [extracellular space] <-> Losartan-N1-glucuronide [periplasm]

704. Glucuronate transport in via proton symport Losartan-N1-glucuronide, periplasmatic
   H+ [periplasm] + Losartan-N1-glucuronide [periplasm] -> H+ [cytosol] + Losartan-N1-glucuronide [cytosol]

705. Losartan-M4 (glucuronide derivative) diffusion extracellular to periplasm
   Losartan-M4 (glucuronide derivative) [extracellular space] <-> Losartan-M4 (glucuronide derivative) [periplasm]

706. Glucuronate transport in via proton symport Losartan-M4 (glucuronide derivative), periplasmatic
   H+ [periplasm] + Losartan-M4 (glucuronide derivative) [periplasm] -> H+ [cytosol] + Losartan-M4 (glucuronide derivative) [cytosol]

707. Losartan-N2-glucuronide / Losartan-M7 diffusion extracellular to periplasm
   Losartan-N2-glucuronide / Losartan-M7 [extracellular space] <-> Losartan-N2-glucuronide / Losartan-M7 [periplasm]

708. Glucuronate transport in via proton symport Losartan-N2-glucuronide / Losartan-M7, periplasmatic
   H+ [periplasm] + Losartan-N2-glucuronide / Losartan-M7 [periplasm] -> H+ [cytosol] + Losartan-N2-glucuronide / Losartan-M7 [cytosol]

709. beta-glucuronidase reaction product export Losartan, periplasmatic
   Losartan [cytosol] -> Losartan [periplasm]

710. Losartan diffusion extracellular to periplasm
   Losartan [extracellular space] <-> Losartan [periplasm]

711. Glycodeoxycholic Acid diffusion extracellular to periplasm
   Glycodeoxycholic Acid [extracellular space] <-> Glycodeoxycholic Acid [periplasm]

712. Maltohexaose diffusion extracellular to periplasm
   Maltohexaose [extracellular space] <-> Maltohexaose [periplasm]

713. maltohexaose transport via ABC system, periplasmatic
   ATP [cytosol] + H2O [cytosol] + Maltohexaose [periplasm] -> ADP [cytosol] + H+ [cytosol] + Maltohexaose [cytosol] + phosphate [cytosol]

714. maltotriose diffusion extracellular to periplasm
   maltotriose [extracellular space] <-> maltotriose [periplasm]

715. Maltotriose transport via ABC system, periplasmatic, EC 3.6.3
   ATP [cytosol] + H2O [cytosol] + maltotriose [periplasm] -> ADP [cytosol] + H+ [cytosol] + maltotriose [cytosol] + phosphate [cytosol]

716. Maltose diffusion extracellular to periplasm
   Maltose [extracellular space] <-> Maltose [periplasm]

717. maltose transport via ABC system, periplasmatic, EC 3.6.3.19
   ATP [cytosol] + H2O [cytosol] + Maltose [periplasm] -> ADP [cytosol] + H+ [cytosol] + Maltose [cytosol] + phosphate [cytosol]

718. maltose transport via PEP:Pyr PTS, periplasmatic
   Maltose [periplasm] + Phosphoenolpyruvate [cytosol] -> Maltose 6-phosphate [cytosol] + Pyruvate [cytosol]

719. (S)-malate(2-) diffusion extracellular to periplasm
   L-malate [extracellular space] <-> L-malate [periplasm]

720. Malate transport via proton symport (2 H), periplasmatic
   2 H+ [periplasm] + L-malate [periplasm] -> 2 H+ [cytosol] + L-malate [cytosol]

721. L-malate reversible transport via proton symport, periplasmatic
   H+ [periplasm] + L-malate [periplasm] <-> H+ [cytosol] + L-malate [cytosol]

722. mannotriose (beta-1,4) diffusion extracellular to periplasm
   mannotriose (beta-1,4) [extracellular space] <-> mannotriose (beta-1,4) [periplasm]

723. mannotriose transport via ABC transporter, periplasmatic
   ATP [cytosol] + H2O [cytosol] + mannotriose (beta-1,4) [periplasm] -> ADP [cytosol] + H+ [cytosol] + mannotriose (beta-1,4) [cytosol] + phosphate [cytosol]

724. D-Mannose diffusion extracellular to periplasm
   D-Mannose [extracellular space] <-> D-Mannose [periplasm]

725. mannose transport via ABC transporter, periplasmatic
   ATP [cytosol] + H2O [cytosol] + D-Mannose [periplasm] -> ADP [cytosol] + H+ [cytosol] + D-Mannose [cytosol] + phosphate [cytosol]

726. D-mannose transport via PEP:Pyr PTS, periplasmatic
   D-Mannose [periplasm] + Phosphoenolpyruvate [cytosol] -> D-Mannose 6-phosphate [cytosol] + Pyruvate [cytosol]

727. Midazolam-Glucuronide diffusion extracellular to periplasm
   Midazolam-Glucuronide [extracellular space] <-> Midazolam-Glucuronide [periplasm]

728. Glucuronate transport in via proton symport Midazolam-glucuronide, periplasmatic
   H+ [periplasm] + Midazolam-Glucuronide [periplasm] -> H+ [cytosol] + Midazolam-Glucuronide [cytosol]

729. Midazolam Glucuronide diffusion extracellular to periplasm
   Midazolam Glucuronide [extracellular space] <-> Midazolam Glucuronide [periplasm]

730. Glucuronate transport in via proton symport Midazolam Glucuronide, periplasmatic
   H+ [periplasm] + Midazolam Glucuronide [periplasm] -> H+ [cytosol] + Midazolam Glucuronide [cytosol]

731. beta-glucuronidase reaction product export Midazolam, periplasmatic
   Midazolam [cytosol] -> Midazolam [periplasm]

732. Midazolam diffusion extracellular to periplasm
   Midazolam [extracellular space] <-> Midazolam [periplasm]

733. Melibiose diffusion extracellular to periplasm
   Melibiose [extracellular space] <-> Melibiose [periplasm]

734. Melibiose transport in via symport, reversible, periplasmatic
   H+ [periplasm] + Melibiose [periplasm] <-> H+ [cytosol] + Melibiose [cytosol]

735. methanol diffusion extracellular to periplasm
   methanol [extracellular space] <-> methanol [periplasm]

736. Methanol Diffusion, periplasmatic
   methanol [periplasm] <-> methanol [cytosol]

737. L-methionyl-L-alanine diffusion extracellular to periplasm
   L-methionyl-L-alanine [extracellular space] <-> L-methionyl-L-alanine [periplasm]

738. L-methionyl-L-alanine transport via ABC system, periplasmatic
   ATP [cytosol] + H2O [cytosol] + L-methionyl-L-alanine [periplasm] -> ADP [cytosol] + H+ [cytosol] + L-methionyl-L-alanine [cytosol] + phosphate [cytosol]

739. L-methionine-R-sulfoxide diffusion extracellular to periplasm
   L-methionine-R-sulfoxide [extracellular space] <-> L-methionine-R-sulfoxide [periplasm]

740. L-methionine R-oxide transport via ABC system, periplasmatic
   ATP [cytosol] + H2O [cytosol] + L-methionine-R-sulfoxide [periplasm] -> ADP [cytosol] + H+ [cytosol] + L-methionine-R-sulfoxide [cytosol] + phosphate [cytosol]

741. L-Methionine Sulfoxide diffusion extracellular to periplasm
   L-Methionine Sulfoxide [extracellular space] <-> L-Methionine Sulfoxide [periplasm]

742. L-methionine S-oxide transport via ABC system, periplasmatic
   ATP [cytosol] + H2O [cytosol] + L-Methionine Sulfoxide [periplasm] -> ADP [cytosol] + H+ [cytosol] + L-Methionine Sulfoxide [cytosol] + phosphate [cytosol]

743. D-Methionine diffusion extracellular to periplasm
   D-Methionine [extracellular space] <-> D-Methionine [periplasm]

744. D-methionine transport via ABC system, periplasmatic
   ATP [cytosol] + H2O [cytosol] + D-Methionine [periplasm] -> ADP [cytosol] + H+ [cytosol] + D-Methionine [cytosol] + phosphate [cytosol]

745. L-methionine diffusion extracellular to periplasm
   L-methionine [extracellular space] <-> L-methionine [periplasm]

746. magnesium diffusion extracellular to periplasm
   magnesium [extracellular space] <-> magnesium [periplasm]

747. magnesium transport via ABC system, periplasmatic
   ATP [cytosol] + H2O [cytosol] + magnesium [periplasm] -> ADP [cytosol] + H+ [cytosol] + magnesium [cytosol] + phosphate [cytosol]

748. magnesium transport in/out via permease (no H+), periplasmatic
   magnesium [cytosol] <-> magnesium [periplasm]

749. Misonidazole Glucuronide diffusion extracellular to periplasm
   Misonidazole Glucuronide [extracellular space] <-> Misonidazole Glucuronide [periplasm]

750. Glucuronate transport in via proton symport Misonidazole Glucuronide, periplasmatic
   H+ [periplasm] + Misonidazole Glucuronide [periplasm] -> H+ [cytosol] + Misonidazole Glucuronide [cytosol]

751. beta-glucuronidase reaction product export Misonidazole, periplasmatic
   Misonidazole [cytosol] -> Misonidazole [periplasm]

752. Misonidazole diffusion extracellular to periplasm
   Misonidazole [extracellular space] <-> Misonidazole [periplasm]

753. Menaquinone Secretion/ Uptake (Menaquinone 8), periplasmatic
   Menaquinone 8 [cytosol] <-> Menaquinone 8 [periplasm]

754. Menaquinone 8 diffusion extracellular to periplasm
   Menaquinone 8 [extracellular space] <-> Menaquinone 8 [periplasm]

755. Mn2+ diffusion extracellular to periplasm
   Mn2+ [extracellular space] <-> Mn2+ [periplasm]

756. manganese transport in via proton symport, periplasmatic
   H+ [periplasm] + Mn2+ [periplasm] -> H+ [cytosol] + Mn2+ [cytosol]

757. D-Mannitol diffusion extracellular to periplasm
   D-Mannitol [extracellular space] <-> D-Mannitol [periplasm]

758. mannitol transport via PEP:Pyr PTS, periplasmatic
   D-Mannitol [periplasm] + Phosphoenolpyruvate [cytosol] -> D-Mannitol 1-phosphate [cytosol] + Pyruvate [cytosol]

759. 3-(n-Morpholino)Propanesulfonic Acid diffusion extracellular to periplasm
   3-(n-Morpholino)Propanesulfonic Acid [extracellular space] <-> 3-(n-Morpholino)Propanesulfonic Acid [periplasm]

760. MOPS transport via ABC system, periplasmatic
   ATP [cytosol] + H2O [cytosol] + 3-(n-Morpholino)Propanesulfonic Acid [periplasm] -> ADP [cytosol] + H+ [cytosol] + 3-(n-Morpholino)Propanesulfonic Acid [cytosol] + phosphate [cytosol]

761. Menaquinone 7 secretion, periplasmatic
   Menaquinone 7 [cytosol] -> Menaquinone 7 [periplasm]

762. Menaquinone 7 diffusion extracellular to periplasm
   Menaquinone 7 [extracellular space] <-> Menaquinone 7 [periplasm]

763. Morphine 3-Glucuronide diffusion extracellular to periplasm
   Morphine 3-Glucuronide [extracellular space] <-> Morphine 3-Glucuronide [periplasm]

764. Glucuronate transport in via proton symport Morphine 3-Glucuronide, periplasmatic
   H+ [periplasm] + Morphine 3-Glucuronide [periplasm] -> H+ [cytosol] + Morphine 3-Glucuronide [cytosol]

765. Morphine 6-Glucuronide diffusion extracellular to periplasm
   Morphine 6-Glucuronide [extracellular space] <-> Morphine 6-Glucuronide [periplasm]

766. Glucuronate transport in via proton symport Morphine 6-Glucuronide, periplasmatic
   H+ [periplasm] + Morphine 6-Glucuronide [periplasm] -> H+ [cytosol] + Morphine 6-Glucuronide [cytosol]

767. beta-glucuronidase reaction product export Morphine, periplasmatic
   Morphine [cytosol] -> Morphine [periplasm]

768. Morphine diffusion extracellular to periplasm
   Morphine [extracellular space] <-> Morphine [periplasm]

769. methanesulfonate diffusion extracellular to periplasm
   methanesulfonate [extracellular space] <-> methanesulfonate [periplasm]

770. methanesulfonate transport via ABC system (periplasm), periplasmatic
   ATP [cytosol] + H2O [cytosol] + methanesulfonate [periplasm] -> ADP [cytosol] + H+ [cytosol] + methanesulfonate [cytosol] + phosphate [cytosol]

771. Transport of Thf, Extracellular , periplasmatic
   5-Methyltetrahydrofolate [cytosol] -> 5-Methyltetrahydrofolate [periplasm]

772. Metronidazole Beta-D-Glucuronide diffusion extracellular to periplasm
   Metronidazole Beta-D-Glucuronide [extracellular space] <-> Metronidazole Beta-D-Glucuronide [periplasm]

773. Glucuronate transport in via proton symport Metronidazole Beta-D-Glucuronide, periplasmatic
   H+ [periplasm] + Metronidazole Beta-D-Glucuronide [periplasm] -> H+ [cytosol] + Metronidazole Beta-D-Glucuronide [cytosol]

774. beta-glucuronidase reaction product export Metronidazole, periplasmatic
   Metronidazole [cytosol] -> Metronidazole [periplasm]

775. Metronidazole diffusion extracellular to periplasm
   Metronidazole [extracellular space] <-> Metronidazole [periplasm]

776. Sodium diffusion extracellular to periplasm
   Sodium [extracellular space] <-> Sodium [periplasm]

777. Nicotinic acid transport by proton symport reversible, periplasmatic
   H+ [cytosol] + Nicotinate [cytosol] <-> H+ [periplasm] + Nicotinate [periplasm]

778. Nicotinate diffusion extracellular to periplasm
   Nicotinate [extracellular space] <-> Nicotinate [periplasm]

779. Sodium Proton Antiporter (H:Na Is 1:1), periplasmatic
   H+ [periplasm] + Sodium [cytosol] <-> H+ [cytosol] + Sodium [periplasm]

780. Nicotinamide transport by proton symport reversible, periplasmatic
   H+ [cytosol] + Nicotinamide [cytosol] <-> H+ [periplasm] + Nicotinamide [periplasm]

781. Nicotinamide diffusion extracellular to periplasm
   Nicotinamide [extracellular space] <-> Nicotinamide [periplasm]

782. Nitrosochloramphenicol diffusion extracellular to periplasm
   Nitrosochloramphenicol [extracellular space] <-> Nitrosochloramphenicol [periplasm]

783. Transport of Ammonium ion, periplasmatic
   Ammonium [periplasm] <-> Ammonium [cytosol]

784. Ammonium diffusion extracellular to periplasm
   Ammonium [extracellular space] <-> Ammonium [periplasm]

785. NMN diffusion extracellular to periplasm
   NMN [extracellular space] <-> NMN [periplasm]

786. NMN permease, periplasmatic
   NMN [periplasm] -> NMN [cytosol]

787. Nitrite diffusion extracellular to periplasm
   Nitrite [extracellular space] <-> Nitrite [periplasm]

788. nitrite transport in via proton symport, irreversible, periplasmatic
   H+ [periplasm] + Nitrite [periplasm] -> H+ [cytosol] + Nitrite [cytosol]

789. nitrate transport in via nitrite antiport, periplasmatic
   Nitrite [cytosol] + Nitrate [periplasm] -> Nitrite [periplasm] + Nitrate [cytosol]

790. Nitrate diffusion extracellular to periplasm
   Nitrate [extracellular space] <-> Nitrate [periplasm]

791. nitrate transport via ABC system, periplasmatic, EC 3.6.3.26
   ATP [cytosol] + H2O [cytosol] + Nitrate [periplasm] -> ADP [cytosol] + H+ [cytosol] + Nitrate [cytosol] + phosphate [cytosol]

792. Nisoldipine (M5) Glucuronide diffusion extracellular to periplasm
   Nisoldipine (M5) Glucuronide [extracellular space] <-> Nisoldipine (M5) Glucuronide [periplasm]

793. Glucuronate transport in via proton symport Nisoldipine (M5) Glucuronide, periplasmatic
   H+ [periplasm] + Nisoldipine (M5) Glucuronide [periplasm] -> H+ [cytosol] + Nisoldipine (M5) Glucuronide [cytosol]

794. beta-glucuronidase reaction product export Nisoldipine (M5), periplasmatic
   Nisoldipine (M5) [cytosol] -> Nisoldipine (M5) [periplasm]

795. Nisoldipine (M5) diffusion extracellular to periplasm
   Nisoldipine (M5) [extracellular space] <-> Nisoldipine (M5) [periplasm]

796. Norverapamil Glucuronide diffusion extracellular to periplasm
   Norverapamil Glucuronide [extracellular space] <-> Norverapamil Glucuronide [periplasm]

797. Glucuronate transport in via proton symport Norverapamil Glucuronide, periplasmatic
   H+ [periplasm] + Norverapamil Glucuronide [periplasm] -> H+ [cytosol] + Norverapamil Glucuronide [cytosol]

798. Norverapamil diffusion extracellular to periplasm
   Norverapamil [extracellular space] <-> Norverapamil [periplasm]

799. Nitrazepam, Benzalin, Neozepam diffusion extracellular to periplasm
   Nitrazepam, Benzalin, Neozepam [extracellular space] <-> Nitrazepam, Benzalin, Neozepam [periplasm]

800. N-Hydroxylated Phenacetin Glucuronide diffusion extracellular to periplasm
   N-Hydroxylated Phenacetin Glucuronide [extracellular space] <-> N-Hydroxylated Phenacetin Glucuronide [periplasm]

801. Glucuronate transport in via proton symport N-Hydroxylated Phenacetin Glucuronide, periplasmatic
   N-Hydroxylated Phenacetin Glucuronide [periplasm] + H+ [periplasm] -> N-Hydroxylated Phenacetin Glucuronide [cytosol] + H+ [cytosol]

802. beta-glucuronidase reaction product export N-Hydroxylated Phenacetin, periplasmatic
   N-Hydroxylated Phenacetin [cytosol] -> N-Hydroxylated Phenacetin [periplasm]

803. N-Hydroxylated Phenacetin diffusion extracellular to periplasm
   N-Hydroxylated Phenacetin [extracellular space] <-> N-Hydroxylated Phenacetin [periplasm]

804. O2 transport in via diffusion, periplasmatic
   O2 [periplasm] -> O2 [cytosol]

805. O2 diffusion extracellular to periplasm
   O2 [extracellular space] <-> O2 [periplasm]

806. octadecanoate (n-C18:0) diffusion extracellular to periplasm
   octadecanoate (n-C18:0) [extracellular space] <-> octadecanoate (n-C18:0) [periplasm]

807. Octadecanoate transport via proton symport, periplasmatic
   H+ [periplasm] + octadecanoate (n-C18:0) [periplasm] -> H+ [cytosol] + octadecanoate (n-C18:0) [cytosol]

808. O-Desmethylepigalantamine Glucuronide diffusion extracellular to periplasm
   O-Desmethylepigalantamine Glucuronide [extracellular space] <-> O-Desmethylepigalantamine Glucuronide [periplasm]

809. Glucuronate transport in via proton symport O-Desmethylepigalantamine Glucuronide, periplasmatic
   H+ [periplasm] + O-Desmethylepigalantamine Glucuronide [periplasm] -> H+ [cytosol] + O-Desmethylepigalantamine Glucuronide [cytosol]

810. beta-glucuronidase reaction product export O-Desmethylepigalantamine, periplasmatic
   O-Desmethylepigalantamine [cytosol] -> O-Desmethylepigalantamine [periplasm]

811. O-Desmethylepigalantamine diffusion extracellular to periplasm
   O-Desmethylepigalantamine [extracellular space] <-> O-Desmethylepigalantamine [periplasm]

812. O-Desmethylgalantamine Glucuronide diffusion extracellular to periplasm
   O-Desmethylgalantamine Glucuronide [extracellular space] <-> O-Desmethylgalantamine Glucuronide [periplasm]

813. Glucuronate transport in via proton symport O-Desmethylgalantamine Glucuronide, periplasmatic
   H+ [periplasm] + O-Desmethylgalantamine Glucuronide [periplasm] -> H+ [cytosol] + O-Desmethylgalantamine Glucuronide [cytosol]

814. beta-glucuronidase reaction product export O-Desmethylgalantamine, periplasmatic
   O-Desmethylgalantamine [cytosol] -> O-Desmethylgalantamine [periplasm]

815. O-Desmethylgalantamine diffusion extracellular to periplasm
   O-Desmethylgalantamine [extracellular space] <-> O-Desmethylgalantamine [periplasm]

816. Etravarine Monohydroxylated Glucuronide (M7) diffusion extracellular to periplasm
   Etravarine Monohydroxylated Glucuronide (M7) [extracellular space] <-> Etravarine Monohydroxylated Glucuronide (M7) [periplasm]

817. Glucuronate transport in via proton symport Etravarine Monohydroxylated Glucuronide (M7), periplasmatic
   H+ [periplasm] + Etravarine Monohydroxylated Glucuronide (M7) [periplasm] -> H+ [cytosol] + Etravarine Monohydroxylated Glucuronide (M7) [cytosol]

818. beta-glucuronidase reaction product export Etravarine Monohydroxylated (M1  M2  M3), periplasmatic
   Etravarine Monohydroxylated (M1, M2, M3) [cytosol] -> Etravarine Monohydroxylated (M1, M2, M3) [periplasm]

819. Etravarine Monohydroxylated (M1, M2, M3) diffusion extracellular to periplasm
   Etravarine Monohydroxylated (M1, M2, M3) [extracellular space] <-> Etravarine Monohydroxylated (M1, M2, M3) [periplasm]

820. Phenobarbital O-Glucuronide diffusion extracellular to periplasm
   Phenobarbital O-Glucuronide [extracellular space] <-> Phenobarbital O-Glucuronide [periplasm]

821. Glucuronate transport in via proton symport Phenobarbital O-Glucuronide, periplasmatic
   H+ [periplasm] + Phenobarbital O-Glucuronide [periplasm] -> H+ [cytosol] + Phenobarbital O-Glucuronide [cytosol]

822. beta-glucuronidase reaction product export P-Hydroxyphenobarbital, periplasmatic
   P-Hydroxyphenobarbital [cytosol] -> P-Hydroxyphenobarbital [periplasm]

823. P-Hydroxyphenobarbital diffusion extracellular to periplasm
   P-Hydroxyphenobarbital [extracellular space] <-> P-Hydroxyphenobarbital [periplasm]

824. phenylacetate diffusion extracellular to periplasm
   phenylacetate [extracellular space] <-> phenylacetate [periplasm]

825. phenylacetate transport in via proton symporter, periplasmatic
   H+ [periplasm] + phenylacetate [periplasm] <-> H+ [cytosol] + phenylacetate [cytosol]

826. Lead diffusion extracellular to periplasm
   Lead [extracellular space] <-> Lead [periplasm]

827. Lead (Pb+2) ABC transporter, periplasmatic
   ATP [cytosol] + H2O [cytosol] + Lead [cytosol] -> ADP [cytosol] + H+ [cytosol] + Lead [periplasm] + phosphate [cytosol]

828. p-Cresol diffusion extracellular to periplasm
   p-Cresol [extracellular space] <-> p-Cresol [periplasm]

829. p-cresol transport via proton symport, periplasmatic
   H+ [periplasm] + p-Cresol [periplasm] <-> H+ [cytosol] + p-Cresol [cytosol]

830. Protoheme diffusion extracellular to periplasm
   Protoheme [extracellular space] <-> Protoheme [periplasm]

831. Heme transport via ABC system, periplasmatic
   ATP [cytosol] + H2O [cytosol] + Protoheme [periplasm] -> ADP [cytosol] + H+ [cytosol] + Protoheme [cytosol] + phosphate [cytosol]

832. L-phenylalanine diffusion extracellular to periplasm
   L-phenylalanine [extracellular space] <-> L-phenylalanine [periplasm]

833. L-phenylalanine transport via proton symport, periplasmatic
   H+ [periplasm] + L-phenylalanine [periplasm] -> H+ [cytosol] + L-phenylalanine [cytosol]

834. Transport of L-Phenylalanine  via Diffusion, periplasmatic
   L-phenylalanine [periplasm] <-> L-phenylalanine [cytosol]

835. 3-(3-Hydroxyphenyl)Propionate Glucuronide diffusion extracellular to periplasm
   3-(3-Hydroxyphenyl)Propionate Glucuronide [extracellular space] <-> 3-(3-Hydroxyphenyl)Propionate Glucuronide [periplasm]

836. Glucuronate transport in via proton symport 3-(3-Hydroxyphenyl)Propionate Glucuronide, periplasmatic
   H+ [periplasm] + 3-(3-Hydroxyphenyl)Propionate Glucuronide [periplasm] -> H+ [cytosol] + 3-(3-Hydroxyphenyl)Propionate Glucuronide [cytosol]

837. beta-glucuronidase reaction product export 3-(3-hydroxyphenyl)propionate, periplasmatic
   p-hydroxyphenylpropionic acid [cytosol] -> p-hydroxyphenylpropionic acid [periplasm]

838. p-hydroxyphenylpropionic acid diffusion extracellular to periplasm
   p-hydroxyphenylpropionic acid [extracellular space] <-> p-hydroxyphenylpropionic acid [periplasm]

839. Phenacetin Glucuronide diffusion extracellular to periplasm
   Phenacetin Glucuronide [extracellular space] <-> Phenacetin Glucuronide [periplasm]

840. Glucuronate transport in via proton symport Phenacetin Glucuronide, periplasmatic
   H+ [periplasm] + Phenacetin Glucuronide [periplasm] -> H+ [cytosol] + Phenacetin Glucuronide [cytosol]

841. Pimelate diffusion extracellular to periplasm
   Pimelate [extracellular space] <-> Pimelate [periplasm]

842. pimelate transport via diffusion, reversible, periplasmatic
   Pimelate [periplasm] <-> Pimelate [cytosol]

843. phosphate transport via ABC system, periplasmatic
   ATP [cytosol] + H2O [cytosol] + phosphate [periplasm] -> ADP [cytosol] + H+ [cytosol] + 2 phosphate [cytosol]

844. Transport of Orthophosphate, periplasmatic
   H+ [periplasm] + phosphate [periplasm] <-> H+ [cytosol] + phosphate [cytosol]

845. hydrogenphosphate diffusion extracellular to periplasm
   phosphate [extracellular space] <-> phosphate [periplasm]

846. (R)-Pantothenate diffusion extracellular to periplasm
   (R)-Pantothenate [extracellular space] <-> (R)-Pantothenate [periplasm]

847. Pantothenate sodium symporter, periplasmatic
   Sodium [periplasm] + (R)-Pantothenate [periplasm] -> Sodium [cytosol] + (R)-Pantothenate [cytosol]

848. Propionate transport via proton symport reversible, periplasmatic
   H+ [cytosol] + Propionate [cytosol] <-> H+ [periplasm] + Propionate [periplasm]

849. propionate diffusion extracellular to periplasm
   Propionate [extracellular space] <-> Propionate [periplasm]

850. Diphosphate exporter, periplasmatic
   Diphosphate [cytosol] -> Diphosphate [periplasm]

851. Diphosphate diffusion extracellular to periplasm
   Diphosphate [extracellular space] <-> Diphosphate [periplasm]

852. Phenylpropanoate diffusion extracellular to periplasm
   Phenylpropanoate [extracellular space] <-> Phenylpropanoate [periplasm]

853. 3-phenylpropionate transport via proton symport, reversible, periplasmatic
   H+ [periplasm] + Phenylpropanoate [periplasm] <-> H+ [cytosol] + Phenylpropanoate [cytosol]

854. Probenecid Acyl Beta-D-Glucuronide diffusion extracellular to periplasm
   Probenecid Acyl Beta-D-Glucuronide [extracellular space] <-> Probenecid Acyl Beta-D-Glucuronide [periplasm]

855. Glucuronate transport in via proton symport Probenecid Acyl Beta-D-Glucuronide, periplasmatic
   H+ [periplasm] + Probenecid Acyl Beta-D-Glucuronide [periplasm] -> H+ [cytosol] + Probenecid Acyl Beta-D-Glucuronide [cytosol]

856. beta-glucuronidase reaction product export Probenecid, periplasmatic
   Probenecid [cytosol] -> Probenecid [periplasm]

857. Probenecid diffusion extracellular to periplasm
   Probenecid [extracellular space] <-> Probenecid [periplasm]

858. Prontosil Glucuronide diffusion extracellular to periplasm
   Prontosil Glucuronide [extracellular space] <-> Prontosil Glucuronide [periplasm]

859. Glucuronate transport in via proton symport Prontosil Glucuronide, periplasmatic
   H+ [periplasm] + Prontosil Glucuronide [periplasm] -> H+ [cytosol] + Prontosil Glucuronide [cytosol]

860. beta-glucuronidase reaction product export Prontosil, periplasmatic
   Prontosil [cytosol] -> Prontosil [periplasm]

861. Prontosil diffusion extracellular to periplasm
   Prontosil [extracellular space] <-> Prontosil [periplasm]

862. Propranolol Glucuronide diffusion extracellular to periplasm
   Propranolol Glucuronide [extracellular space] <-> Propranolol Glucuronide [periplasm]

863. Glucuronate transport in via proton symport Propranolol Glucuronide, periplasmatic
   H+ [periplasm] + Propranolol Glucuronide [periplasm] -> H+ [cytosol] + Propranolol Glucuronide [cytosol]

864. beta-glucuronidase reaction product export Propranolol, periplasmatic
   Propranolol [cytosol] -> Propranolol [periplasm]

865. Propranolol diffusion extracellular to periplasm
   Propranolol [extracellular space] <-> Propranolol [periplasm]

866. L-proline diffusion extracellular to periplasm
   L-proline [extracellular space] <-> L-proline [periplasm]

867. Transport of Proline via Pat4, periplasmatic
   L-proline [periplasm] <-> L-proline [cytosol]

868. L-proline transport via ABC system, periplasmatic
   ATP [cytosol] + H2O [cytosol] + L-proline [periplasm] -> ADP [cytosol] + H+ [cytosol] + phosphate [cytosol] + L-proline [cytosol]

869. L proline transport in via proton symport, periplasmatic
   H+ [periplasm] + L-proline [periplasm] -> H+ [cytosol] + L-proline [cytosol]

870. Na+/Proline-L Symporter, periplasmatic
   Sodium [periplasm] + L-proline [periplasm] -> Sodium [cytosol] + L-proline [cytosol]

871. Paroxetine Mii Glucuronide diffusion extracellular to periplasm
   Paroxetine Mii Glucuronide [extracellular space] <-> Paroxetine Mii Glucuronide [periplasm]

872. Glucuronate transport in via proton symport Paroxetine Mii Glucuronide, periplasmatic
   H+ [periplasm] + Paroxetine Mii Glucuronide [periplasm] -> H+ [cytosol] + Paroxetine Mii Glucuronide [cytosol]

873. beta-glucuronidase reaction product export Paroxetine Mii, periplasmatic
   Paroxetine Mii [cytosol] -> Paroxetine Mii [periplasm]

874. Paroxetine Mii diffusion extracellular to periplasm
   Paroxetine Mii [extracellular space] <-> Paroxetine Mii [periplasm]

875. Paroxetine Mi Glucuronide diffusion extracellular to periplasm
   Paroxetine Mi Glucuronide [extracellular space] <-> Paroxetine Mi Glucuronide [periplasm]

876. Glucuronate transport in via proton symport Paroxetine Mi Glucuronide, periplasmatic
   H+ [periplasm] + Paroxetine Mi Glucuronide [periplasm] -> H+ [cytosol] + Paroxetine Mi Glucuronide [cytosol]

877. beta-glucuronidase reaction product export Paroxetine Mi, periplasmatic
   Paroxetine Mi [cytosol] -> Paroxetine Mi [periplasm]

878. Paroxetine Mi diffusion extracellular to periplasm
   Paroxetine Mi [extracellular space] <-> Paroxetine Mi [periplasm]

879. pitavastatin-glucuronide diffusion extracellular to periplasm
   pitavastatin-glucuronide [extracellular space] <-> pitavastatin-glucuronide [periplasm]

880. Glucuronate transport in via proton symport pitavastatin-glucuronide, periplasmatic
   H+ [periplasm] + pitavastatin-glucuronide [periplasm] -> H+ [cytosol] + pitavastatin-glucuronide [cytosol]

881. beta-glucuronidase reaction product export pitavastatin, periplasmatic
   pitavastatin [cytosol] -> pitavastatin [periplasm]

882. pitavastatin diffusion extracellular to periplasm
   pitavastatin [extracellular space] <-> pitavastatin [periplasm]

883. pravastatin glucuronide diffusion extracellular to periplasm
   pravastatin glucuronide [extracellular space] <-> pravastatin glucuronide [periplasm]

884. Glucuronate transport in via proton symport pravastatin glucuronide, periplasmatic
   H+ [periplasm] + pravastatin glucuronide [periplasm] -> H+ [cytosol] + pravastatin glucuronide [cytosol]

885. beta-glucuronidase reaction product export pravastatin, periplasmatic
   pravastatin [cytosol] -> pravastatin [periplasm]

886. pravastatin diffusion extracellular to periplasm
   pravastatin [extracellular space] <-> pravastatin [periplasm]

887. Pyridoxamine diffusion extracellular to periplasm
   Pyridoxamine [extracellular space] <-> Pyridoxamine [periplasm]

888. Pyridoxamine transport via ECF transporter, periplasmatic
   ATP [cytosol] + H2O [cytosol] + Pyridoxamine [periplasm] -> ADP [cytosol] + H+ [cytosol] + phosphate [cytosol] + Pyridoxamine [cytosol]

889. Pyridoxine diffusion extracellular to periplasm
   Pyridoxine [extracellular space] <-> Pyridoxine [periplasm]

890. Pyridoxine transport via ECF transporter, periplasmatic
   ATP [cytosol] + H2O [cytosol] + Pyridoxine [periplasm] -> ADP [cytosol] + H+ [cytosol] + phosphate [cytosol] + Pyridoxine [cytosol]

891. Pyridoxal diffusion extracellular to periplasm
   Pyridoxal [extracellular space] <-> Pyridoxal [periplasm]

892. Pyridoxal transport via ECF transporter, periplasmatic
   ATP [cytosol] + H2O [cytosol] + Pyridoxal [periplasm] -> ADP [cytosol] + H+ [cytosol] + phosphate [cytosol] + Pyridoxal [cytosol]

893. Lactam N-Glucuronide Of R406 diffusion extracellular to periplasm
   Lactam N-Glucuronide Of R406 [extracellular space] <-> Lactam N-Glucuronide Of R406 [periplasm]

894. Glucuronate transport in via proton symport Lactam N-Glucuronide Of R406, periplasmatic
   H+ [periplasm] + Lactam N-Glucuronide Of R406 [periplasm] -> H+ [cytosol] + Lactam N-Glucuronide Of R406 [cytosol]

895. beta-glucuronidase reaction product export R406, periplasmatic
   R406 [cytosol] -> R406 [periplasm]

896. R406 diffusion extracellular to periplasm
   R406 [extracellular space] <-> R406 [periplasm]

897. Glucuronide R529 diffusion extracellular to periplasm
   Glucuronide R529 [extracellular space] <-> Glucuronide R529 [periplasm]

898. Glucuronate transport in via proton symport Glucuronide R529, periplasmatic
   H+ [periplasm] + Glucuronide R529 [periplasm] -> H+ [cytosol] + Glucuronide R529 [cytosol]

899. beta-glucuronidase reaction product export R529, periplasmatic
   R529 [cytosol] -> R529 [periplasm]

900. R529 diffusion extracellular to periplasm
   R529 [extracellular space] <-> R529 [periplasm]

901. R788 (Fostamatinib) diffusion extracellular to periplasm
   R788 (Fostamatinib) [extracellular space] <-> R788 (Fostamatinib) [periplasm]

902. regorafenib-N-?î?Ö-glucuronide diffusion extracellular to periplasm
   regorafenib-N-ß-glucuronide [extracellular space] <-> regorafenib-N-ß-glucuronide [periplasm]

903. Glucuronate transport in via proton symport regorafenib-glucuronide, periplasmatic
   H+ [periplasm] + regorafenib-N-ß-glucuronide [periplasm] -> H+ [cytosol] + regorafenib-N-ß-glucuronide [cytosol]

904. beta-glucuronidase reaction product export regorafenib, periplasmatic
   Regorafenib [cytosol] -> Regorafenib [periplasm]

905. Regorafenib diffusion extracellular to periplasm
   Regorafenib [extracellular space] <-> Regorafenib [periplasm]

906. Repaglinide Acyl-Beta-D-Glucuronide diffusion extracellular to periplasm
   Repaglinide Acyl-Beta-D-Glucuronide [extracellular space] <-> Repaglinide Acyl-Beta-D-Glucuronide [periplasm]

907. Glucuronate transport in via proton symport Repaglinide Acyl-Beta-D-Glucuronide, periplasmatic
   H+ [periplasm] + Repaglinide Acyl-Beta-D-Glucuronide [periplasm] -> H+ [cytosol] + Repaglinide Acyl-Beta-D-Glucuronide [cytosol]

908. beta-glucuronidase reaction product export Repaglinide, periplasmatic
   Repaglinide [cytosol] -> Repaglinide [periplasm]

909. Repaglinide diffusion extracellular to periplasm
   Repaglinide [extracellular space] <-> Repaglinide [periplasm]

910. Riboflavin diffusion extracellular to periplasm
   Riboflavin [extracellular space] <-> Riboflavin [periplasm]

911. riboflavin transport in via proton symport reversible, periplasmatic
   H+ [periplasm] + Riboflavin [periplasm] <-> H+ [cytosol] + Riboflavin [cytosol]

912. D-ribose diffusion extracellular to periplasm
   D-ribose [extracellular space] <-> D-ribose [periplasm]

913. D-ribose transport via ABC system, periplasmatic, EC 3.6.3.17
   ATP [cytosol] + H2O [cytosol] + D-ribose [periplasm] -> ADP [cytosol] + H+ [cytosol] + phosphate [cytosol] + D-ribose [cytosol]

914. D-ribose transport out via ABC system, periplasmatic
   ATP [cytosol] + H2O [cytosol] + D-ribose [cytosol] -> ADP [cytosol] + H+ [cytosol] + phosphate [cytosol] + D-ribose [periplasm]

915. SKF 104557 Carbamyl Glucuronide diffusion extracellular to periplasm
   SKF 104557 Carbamyl Glucuronide [extracellular space] <-> SKF 104557 Carbamyl Glucuronide [periplasm]

916. Glucuronate transport in via proton symport SKF 104557 Carbamyl Glucuronide, periplasmatic
   H+ [periplasm] + SKF 104557 Carbamyl Glucuronide [periplasm] -> H+ [cytosol] + SKF 104557 Carbamyl Glucuronide [cytosol]

917. beta-glucuronidase reaction product export SKF 104557  (N-Despropyl Ropinirole), periplasmatic
   SKF 104557 (N-Despropyl Ropinirole) [cytosol] -> SKF 104557 (N-Despropyl Ropinirole) [periplasm]

918. SKF 104557  (N-Despropyl Ropinirole) diffusion extracellular to periplasm
   SKF 104557 (N-Despropyl Ropinirole) [extracellular space] <-> SKF 104557 (N-Despropyl Ropinirole) [periplasm]

919. SKF 96990 Glucuronide diffusion extracellular to periplasm
   SKF 96990 Glucuronide [extracellular space] <-> SKF 96990 Glucuronide [periplasm]